Pantothenate and CoA biosynthesis in Gardnerella vaginalis
Subsystem of 2702.422 (emmamglass/bacterialvaginosis_interactions), a genome-scale metabolic model of Gardnerella vaginalis. It holds 9 reactions and 7 genes.
The model file names no subsystems; reactions are grouped by the subsystem or pathway that their identifiers have in BiGG, VMH, KEGG or MetaCyc, so a group may be only a fragment of its pathway.
The model names genes by KEGG entries, such as gvh:HMPREF9231_0081. These are probably homologs, not this organism's own genes.

1. (R)-Pantoate:NADP+ 2-oxidoreductase, EC 1.1.1.169
   Pantoate + NADP <=> 2-Dehydropantoate + NADPH + H+  (cytosol)
   Genes: gvh:HMPREF9231_0081

2. Acetolactate Synthase, EC 2.2.1.6
   2 Pyruvate + H+ => ALCTT + CO2  (cytosol)
   Genes: gvg:HMPREF0421_20896

3. ATP:pantothenate 4'-phosphotransferase, EC 2.7.1.33, 2.7.1.34
   Pantetheine + ATP <=> Phosphopantetheine + ADP + H+  (cytosol)
   Genes: gvg:HMPREF0421_20922

4. Pantetheine-Phosphate Adenylyltransferase, EC 2.7.7.3
   Phosphopantetheine + ATP => PPi + Dephospho-CoA  (cytosol)
   Genes: gvh:HMPREF9231_0402

5. Dephospho-Coa Kinase, EC 2.7.1.24
   Dephospho-CoA + ATP => CoA + ADP + H+  (cytosol)
   Genes: gvh:HMPREF9231_0594 or gva:HMPREF0424_0605

6. ATP:pantothenate 4'-phosphotransferase, EC 2.7.1.33
   N-Pantothenoylcysteine + ATP <=> (R)-4'-Phosphopantothenoyl-L-cysteine + ADP + H+  (cytosol)
   Genes: gvg:HMPREF0421_20922

7. CoA:apo-[acyl-carrier-protein] pantetheinephosphotransferase, EC 2.7.8.-, 2.7.8.7
   apo-ACP + CoA <=> Adenosine 3-5-bisphosphate + ACP  (cytosol)
   Genes: gvh:HMPREF9231_0309

8. (R)-pantetheine amidohydrolase, EC 3.5.1.92
   H2O + Pantetheine <=> PAN + Cysteamine  (cytosol)

9. ATP:pantothenate 4'-phosphotransferase, EC 2.7.1.33
   PAN + ATP <=> 4-phosphopantothenate + ADP + H+  (cytosol)
   Genes: gvg:HMPREF0421_20922

Genes: gvh:HMPREF9231_0594, gva:HMPREF0424_0605, gvh:HMPREF9231_0081, gvh:HMPREF9231_0402, gvg:HMPREF0421_20896, gvg:HMPREF0421_20922, gvh:HMPREF9231_0309